A KEGG organism pathway
Organism: Pseudomonas aeruginosa MTB-1 (Prokaryotes > Bacteria > other Gammaproteobacteria > Pseudomonas)
Genes are placed on KEGG's reference pathway by orthology. The organism may not use every step.

## Reaction sequence 1 (genes listed for only part of it)
1. Palmitoyl-CoA => trans-Hexadec-2-enoyl-CoA. Palmitoyl-CoA + FAD <=> trans-Hexadec-2-enoyl-CoA + FADH2 (R01279, EC 1.3.8.7, 1.3.8.8, 1.3.99.-). Catalysed by acyl-CoA dehydrogenase: U769_12465, U769_14210, U769_18085, U769_21415, U769_27270, U769_27345; long-chain-acyl-CoA dehydrogenase: U769_19835, U769_23865; acyl-CoA dehydrogenase: U769_10935.
2. trans-Hexadec-2-enoyl-CoA <=> (S)-3-Hydroxyhexadecanoyl-CoA. (S)-3-Hydroxyhexadecanoyl-CoA <=> trans-Hexadec-2-enoyl-CoA + H2O (R04738, EC 4.2.1.17). Catalysed by enoyl-CoA hydratase: U769_06935, U769_17600; 3-hydroxyacyl-CoA dehydrogenase / enoyl-CoA hydratase / 3-hydroxybutyryl-CoA epimerase: U769_17035; 3-hydroxyacyl-CoA dehydrogenase / enoyl-CoA hydratase / 3-hydroxybutyryl-CoA epimerase / enoyl-CoA isomerase: fadB (U769_09860).
3. (S)-3-Hydroxyhexadecanoyl-CoA <=> 3-Oxopalmitoyl-CoA. (S)-3-Hydroxyhexadecanoyl-CoA + NAD+ <=> 3-Oxopalmitoyl-CoA + NADH + H+ (R04737, EC 1.1.1.35). Catalysed by 3-hydroxyacyl-CoA dehydrogenase / enoyl-CoA hydratase / 3-hydroxybutyryl-CoA epimerase: U769_17035; 3-hydroxyacyl-CoA dehydrogenase / enoyl-CoA hydratase / 3-hydroxybutyryl-CoA epimerase / enoyl-CoA isomerase: fadB.
4. 3-Oxopalmitoyl-CoA <=> Tetradecanoyl-CoA + Acetyl-CoA. Tetradecanoyl-CoA + Acetyl-CoA <=> CoA + 3-Oxopalmitoyl-CoA (R03991, EC 2.3.1.16). Catalysed by acetyl-CoA acyltransferase: U769_07520, fadA (U769_09865), U769_10240.
5. Tetradecanoyl-CoA => trans-Tetradec-2-enoyl-CoA. Tetradecanoyl-CoA + FAD <=> trans-Tetradec-2-enoyl-CoA + FADH2 (R03990, EC 1.3.8.7, 1.3.8.8, 1.3.99.-). Catalysed by acyl-CoA dehydrogenase: U769_12465, U769_14210, U769_18085, U769_21415, U769_27270, U769_27345; long-chain-acyl-CoA dehydrogenase: U769_19835, U769_23865; acyl-CoA dehydrogenase: U769_10935.
6. trans-Tetradec-2-enoyl-CoA <=> (S)-3-Hydroxytetradecanoyl-CoA. (S)-3-Hydroxytetradecanoyl-CoA <=> trans-Tetradec-2-enoyl-CoA + H2O (R04740, EC 4.2.1.17). Catalysed by enoyl-CoA hydratase: U769_06935, U769_17600; 3-hydroxyacyl-CoA dehydrogenase / enoyl-CoA hydratase / 3-hydroxybutyryl-CoA epimerase: U769_17035; 3-hydroxyacyl-CoA dehydrogenase / enoyl-CoA hydratase / 3-hydroxybutyryl-CoA epimerase / enoyl-CoA isomerase: fadB.
7. (S)-3-Hydroxytetradecanoyl-CoA <=> 3-Oxotetradecanoyl-CoA. (S)-3-Hydroxytetradecanoyl-CoA + NAD+ <=> 3-Oxotetradecanoyl-CoA + NADH (R04739, EC 1.1.1.35). Catalysed by 3-hydroxyacyl-CoA dehydrogenase / enoyl-CoA hydratase / 3-hydroxybutyryl-CoA epimerase: U769_17035; 3-hydroxyacyl-CoA dehydrogenase / enoyl-CoA hydratase / 3-hydroxybutyryl-CoA epimerase / enoyl-CoA isomerase: fadB.
8. 3-Oxotetradecanoyl-CoA <=> Lauroyl-CoA + Acetyl-CoA. Lauroyl-CoA + Acetyl-CoA <=> CoA + 3-Oxotetradecanoyl-CoA (R03858, EC 2.3.1.16). Catalysed by acetyl-CoA acyltransferase: U769_07520, fadA, U769_10240.
9. Lauroyl-CoA => 2-trans-Dodecenoyl-CoA. Lauroyl-CoA + FAD <=> 2-trans-Dodecenoyl-CoA + FADH2 (R03857, EC 1.3.8.7, 1.3.8.8, 1.3.99.-). Catalysed by acyl-CoA dehydrogenase: U769_12465, U769_14210, U769_18085, U769_21415, U769_27270, U769_27345; long-chain-acyl-CoA dehydrogenase: U769_19835, U769_23865; acyl-CoA dehydrogenase: U769_10935.
10. 2-trans-Dodecenoyl-CoA <=> (S)-3-Hydroxydodecanoyl-CoA. (S)-3-Hydroxydodecanoyl-CoA <=> 2-trans-Dodecenoyl-CoA + H2O (R04170, EC 4.2.1.17). Catalysed by enoyl-CoA hydratase: U769_06935, U769_17600; 3-hydroxyacyl-CoA dehydrogenase / enoyl-CoA hydratase / 3-hydroxybutyryl-CoA epimerase: U769_17035; 3-hydroxyacyl-CoA dehydrogenase / enoyl-CoA hydratase / 3-hydroxybutyryl-CoA epimerase / enoyl-CoA isomerase: fadB.
11. (S)-3-Hydroxydodecanoyl-CoA <=> 3-Oxododecanoyl-CoA. (S)-3-Hydroxydodecanoyl-CoA + NAD+ <=> 3-Oxododecanoyl-CoA + NADH + H+ (R04741, EC 1.1.1.35). Catalysed by 3-hydroxyacyl-CoA dehydrogenase / enoyl-CoA hydratase / 3-hydroxybutyryl-CoA epimerase: U769_17035; 3-hydroxyacyl-CoA dehydrogenase / enoyl-CoA hydratase / 3-hydroxybutyryl-CoA epimerase / enoyl-CoA isomerase: fadB.
12. 3-Oxododecanoyl-CoA <=> Decanoyl-CoA + Acetyl-CoA. Decanoyl-CoA + Acetyl-CoA <=> CoA + 3-Oxododecanoyl-CoA (R04742, EC 2.3.1.16). Catalysed by acetyl-CoA acyltransferase: U769_07520, fadA, U769_10240.
13. Decanoyl-CoA => trans-Dec-2-enoyl-CoA. Decanoyl-CoA + FAD <=> trans-Dec-2-enoyl-CoA + FADH2 (R04754, EC 1.3.8.7, 1.3.8.8, 1.3.99.-). Catalysed by acyl-CoA dehydrogenase: U769_12465, U769_14210, U769_18085, U769_21415, U769_27270, U769_27345; long-chain-acyl-CoA dehydrogenase: U769_19835, U769_23865; acyl-CoA dehydrogenase: U769_10935.
14. trans-Dec-2-enoyl-CoA <=> (S)-Hydroxydecanoyl-CoA. (S)-Hydroxydecanoyl-CoA <=> trans-Dec-2-enoyl-CoA + H2O (R04744, EC 4.2.1.17). Catalysed by enoyl-CoA hydratase: U769_06935, U769_17600; 3-hydroxyacyl-CoA dehydrogenase / enoyl-CoA hydratase / 3-hydroxybutyryl-CoA epimerase: U769_17035; 3-hydroxyacyl-CoA dehydrogenase / enoyl-CoA hydratase / 3-hydroxybutyryl-CoA epimerase / enoyl-CoA isomerase: fadB.
15. (S)-Hydroxydecanoyl-CoA <=> 3-Oxodecanoyl-CoA. Reaction R04743. No gene is listed for this step.
16. 3-Oxodecanoyl-CoA <=> Octanoyl-CoA + Acetyl-CoA. Octanoyl-CoA + Acetyl-CoA <=> CoA + 3-Oxodecanoyl-CoA (R03778, EC 2.3.1.16). Catalysed by acetyl-CoA acyltransferase: U769_07520, fadA, U769_10240.
17. Octanoyl-CoA => trans-Oct-2-enoyl-CoA. Octanoyl-CoA + FAD <=> trans-Oct-2-enoyl-CoA + FADH2 (R03777, EC 1.3.8.7, 1.3.8.8, 1.3.99.-). Catalysed by acyl-CoA dehydrogenase: U769_12465, U769_14210, U769_18085, U769_21415, U769_27270, U769_27345; long-chain-acyl-CoA dehydrogenase: U769_19835, U769_23865; acyl-CoA dehydrogenase: U769_10935.
18. trans-Oct-2-enoyl-CoA <=> (S)-3-Hydroxyoctanoyl-CoA. (S)-3-Hydroxyoctanoyl-CoA <=> trans-Oct-2-enoyl-CoA + H2O (R04746, EC 4.2.1.17). Catalysed by enoyl-CoA hydratase: U769_06935, U769_17600; 3-hydroxyacyl-CoA dehydrogenase / enoyl-CoA hydratase / 3-hydroxybutyryl-CoA epimerase: U769_17035; 3-hydroxyacyl-CoA dehydrogenase / enoyl-CoA hydratase / 3-hydroxybutyryl-CoA epimerase / enoyl-CoA isomerase: fadB.
19. (S)-3-Hydroxyoctanoyl-CoA <=> 3-Oxooctanoyl-CoA. (S)-3-Hydroxyoctanoyl-CoA + NAD+ <=> 3-Oxooctanoyl-CoA + NADH + H+ (R04745, EC 1.1.1.35). Catalysed by 3-hydroxyacyl-CoA dehydrogenase / enoyl-CoA hydratase / 3-hydroxybutyryl-CoA epimerase: U769_17035; 3-hydroxyacyl-CoA dehydrogenase / enoyl-CoA hydratase / 3-hydroxybutyryl-CoA epimerase / enoyl-CoA isomerase: fadB.
20. 3-Oxooctanoyl-CoA <=> Hexanoyl-CoA + Acetyl-CoA. Hexanoyl-CoA + Acetyl-CoA <=> CoA + 3-Oxooctanoyl-CoA (R04747, EC 2.3.1.16). Catalysed by acetyl-CoA acyltransferase: U769_07520, fadA, U769_10240.
21. Hexanoyl-CoA => trans-Hex-2-enoyl-CoA. Hexanoyl-CoA + FAD <=> trans-Hex-2-enoyl-CoA + FADH2 (R04751, EC 1.3.8.1, 1.3.8.7, 1.3.8.8, 1.3.99.-). Catalysed by butyryl-CoA dehydrogenase: U769_12455; acyl-CoA dehydrogenase: U769_12465, U769_14210, U769_18085, U769_21415, U769_27270, U769_27345; long-chain-acyl-CoA dehydrogenase: U769_19835, U769_23865; acyl-CoA dehydrogenase: U769_10935.
22. trans-Hex-2-enoyl-CoA <=> (S)-Hydroxyhexanoyl-CoA. (S)-Hydroxyhexanoyl-CoA <=> trans-Hex-2-enoyl-CoA + H2O (R04749, EC 4.2.1.17). Catalysed by enoyl-CoA hydratase: U769_06935, U769_17600; 3-hydroxyacyl-CoA dehydrogenase / enoyl-CoA hydratase / 3-hydroxybutyryl-CoA epimerase: U769_17035; 3-hydroxyacyl-CoA dehydrogenase / enoyl-CoA hydratase / 3-hydroxybutyryl-CoA epimerase / enoyl-CoA isomerase: fadB.
23. (S)-Hydroxyhexanoyl-CoA <=> 3-Oxohexanoyl-CoA. (S)-Hydroxyhexanoyl-CoA + NAD+ <=> 3-Oxohexanoyl-CoA + NADH + H+ (R04748, EC 1.1.1.35). Catalysed by 3-hydroxyacyl-CoA dehydrogenase / enoyl-CoA hydratase / 3-hydroxybutyryl-CoA epimerase: U769_17035; 3-hydroxyacyl-CoA dehydrogenase / enoyl-CoA hydratase / 3-hydroxybutyryl-CoA epimerase / enoyl-CoA isomerase: fadB.
24. 3-Oxohexanoyl-CoA <=> Butanoyl-CoA + Acetyl-CoA. Acetyl-CoA + Butanoyl-CoA <=> CoA + 3-Oxohexanoyl-CoA (R01177, EC 2.3.1.16, 2.3.1.9). Catalysed by acetyl-CoA C-acetyltransferase: U769_05215, U769_12450, U769_15275, U769_17040, U769_26270; acetyl-CoA acyltransferase: U769_07520, fadA, U769_10240.
25. Butanoyl-CoA => Crotonoyl-CoA. Butanoyl-CoA + FAD <=> FADH2 + Crotonoyl-CoA (R01175, EC 1.3.8.1, 1.3.8.7, 1.3.99.-). Catalysed by butyryl-CoA dehydrogenase: U769_12455; acyl-CoA dehydrogenase: U769_12465, U769_14210, U769_18085, U769_21415, U769_27270, U769_27345; acyl-CoA dehydrogenase: U769_10935.
26. Crotonoyl-CoA <=> (S)-3-Hydroxybutanoyl-CoA. (S)-3-Hydroxybutanoyl-CoA <=> Crotonoyl-CoA + H2O (R03026, EC 4.2.1.17). Catalysed by enoyl-CoA hydratase: U769_06935, U769_17600; 3-hydroxyacyl-CoA dehydrogenase / enoyl-CoA hydratase / 3-hydroxybutyryl-CoA epimerase: U769_17035; 3-hydroxyacyl-CoA dehydrogenase / enoyl-CoA hydratase / 3-hydroxybutyryl-CoA epimerase / enoyl-CoA isomerase: fadB.
27. (S)-3-Hydroxybutanoyl-CoA <=> Acetoacetyl-CoA. (S)-3-Hydroxybutanoyl-CoA + NAD+ <=> Acetoacetyl-CoA + NADH + H+ (R01975, EC 1.1.1.35). Catalysed by 3-hydroxyacyl-CoA dehydrogenase / enoyl-CoA hydratase / 3-hydroxybutyryl-CoA epimerase: U769_17035; 3-hydroxyacyl-CoA dehydrogenase / enoyl-CoA hydratase / 3-hydroxybutyryl-CoA epimerase / enoyl-CoA isomerase: fadB.
28. Acetoacetyl-CoA <=> Acetyl-CoA. 2 Acetyl-CoA <=> CoA + Acetoacetyl-CoA (R00238, EC 2.3.1.16, 2.3.1.9). Catalysed by acetyl-CoA C-acetyltransferase: U769_05215, U769_12450, U769_15275, U769_17040, U769_26270; acetyl-CoA acyltransferase: U769_07520, fadA, U769_10240.

## Further reactions
  Hexadecanoic acid <=> Palmitoyl-CoA. ATP + Hexadecanoic acid + CoA <=> AMP + Palmitoyl-CoA + Diphosphate (R01280, EC 6.2.1.3). Catalysed by long-chain-fatty-acid---CoA ligase: U769_08360, U769_08365, U769_17660.
  (S)-3-Hydroxybutanoyl-CoA <=> (R)-3-Hydroxybutanoyl-CoA (R03276, EC 5.1.2.3). Catalysed by 3-hydroxyacyl-CoA dehydrogenase / enoyl-CoA hydratase / 3-hydroxybutyryl-CoA epimerase: U769_17035; 3-hydroxyacyl-CoA dehydrogenase / enoyl-CoA hydratase / 3-hydroxybutyryl-CoA epimerase / enoyl-CoA isomerase: fadB.
  Glutaryl-CoA => Crotonoyl-CoA. Glutaryl-CoA + FAD <=> FADH2 + Crotonoyl-CoA + CO2 (R02487, EC 1.3.8.6). Catalysed by glutaryl-CoA dehydrogenase: U769_02290.
  cis,cis-3,6-Dodecadienoyl-CoA <=> trans,cis-Lauro-2,6-dienoyl-CoA (R04756, EC 5.3.3.8). Catalysed by 3-hydroxyacyl-CoA dehydrogenase / enoyl-CoA hydratase / 3-hydroxybutyryl-CoA epimerase / enoyl-CoA isomerase: fadB.
  Primary alcohol <=> Aldehyde. Primary alcohol + NAD+ <=> Aldehyde + NADH + H+ (R00623, EC 1.1.1.1). Catalysed by S-(hydroxymethyl)glutathione dehydrogenase / alcohol dehydrogenase: U769_06745; alcohol dehydrogenase, propanol-preferring: U769_29820.
  Aldehyde <=> Fatty acid. Aldehyde + NAD+ + H2O <=> Fatty acid + NADH + H+ (R00631, EC 1.2.1.3). Catalysed by aldehyde dehydrogenase (NAD+): U769_26860.
  Fatty acid => omega-Hydroxy fatty acid. Fatty acid + Oxygen + 2 Reduced rubredoxin + 2 H+ <=> omega-Hydroxy fatty acid + 2 Oxidized rubredoxin + H2O (R01347, EC 1.14.15.3). Catalysed by alkane 1-monooxygenase: U769_12320, U769_18135.
  Oxidized rubredoxin => Reduced rubredoxin. 2 Reduced rubredoxin + NAD+ + H+ <=> 2 Oxidized rubredoxin + NADH (R02000, EC 1.18.1.1). Catalysed by rubredoxin---NAD+ reductase: U769_29400.
  Reduced rubredoxin + Alkane => Primary alcohol + Oxidized rubredoxin. Alkane + 2 Reduced rubredoxin + Oxygen + 2 H+ <=> 2 Oxidized rubredoxin + Primary alcohol + H2O (R02281, EC 1.14.15.3). Catalysed by alkane 1-monooxygenase: U769_12320, U769_18135.

The pathway described above: Fatty acid degradation - Pseudomonas aeruginosa MTB-1
KEGG pathway paem00071
Class: Metabolism > Lipid metabolism

## Modules complete in this genome
  beta-Oxidation, acyl-CoA synthesis (M00086)
  beta-Oxidation (M00087)
